Bacillus anthracis str. 'Ames Ancestor' (ModelSEED/ProjectNotebooks): Glycerophospholipid metabolism
Organism: Bacillus anthracis str. 'Ames Ancestor'
6 reactions and 7 genes.
The model file names no subsystems; reactions are grouped by the subsystem or pathway that their identifiers have in BiGG, VMH, KEGG or MetaCyc, so a group may be only a fragment of its pathway.

reaction | equation | compartment | EC | gene rule | PMID
sn-Glycero-3-phosphocholine glycerophosphohydrolase | H2O + Glycerophosphocholine <=> Choline + Glycerol-3-phosphate | cytosol | 3.1.4.2, 3.1.4.46 | peg_860 or peg_3567 or peg_2763 or peg_4355 | -
sn-Glycero-3-phosphoethanolamine glycerophosphohydrolase | Glycerophosphoethanolamine + H2O <=> Aminoethanol + Glycerol-3-phosphate | cytosol | 3.1.4.2, 3.1.4.46 | peg_860 or peg_3567 or peg_2763 or peg_4355 | -
sn-Glycerol-3-phosphate:NADP+ 2-oxidoreductase | NADP + Glycerol-3-phosphate <=> NADPH + Glycerone-phosphate + H+ | cytosol | 1.1.1.94 | peg_1712 | -
sn-Glycerol-3-phosphate:NAD+ 2-oxidoreductase | NAD + Glycerol-3-phosphate <=> Glycerone-phosphate + NADH + H+ | cytosol | 1.1.1.8, 1.1.1.94 | peg_1712 | -
sn-Glycerol-3-phosphate:(acceptor) 2-oxidoreductase | Glycerol-3-phosphate + FAD <=> FADH2 + Glycerone-phosphate | cytosol | 1.1.5.3, 1.1.99.5 | peg_1264 | -
CTP:sn-glycerol-3-phosphate cytidylyltransferase | CTP + Glycerol-3-phosphate <=> PPi + CDPglycerol | cytosol | 2.7.7.39 | GAP | -

Genes: peg_860, peg_3567, peg_2763, peg_4355, peg_1712, peg_1264, GAP